A KEGG organism pathway
Organism: Capnocytophaga leadbetteri (Prokaryotes > Bacteria > Bacteroidota > Capnocytophaga)
Projected from a reference pathway through KEGG orthologs, so not all of it need apply to this organism.

Reaction sequence 1:
1. Acetyl-[acyl-carrier protein] + Malonyl-[acyl-carrier protein] => Acetoacetyl-[acp]. Acetyl-[acyl-carrier protein] + Malonyl-[acyl-carrier protein] <=> Acetoacetyl-[acp] + CO2 + Acyl-carrier protein (R04355, EC 2.3.1.179, 2.3.1.41). Catalysed by 3-oxoacyl-[acyl-carrier-protein] synthase I: CGC53_04440, CGC53_05305; 3-oxoacyl-[acyl-carrier-protein] synthase II: fabF (CGC53_03585), CGC53_04675.
2. Acetoacetyl-[acp] => (3R)-3-Hydroxybutanoyl-[acyl-carrier protein]. (3R)-3-Hydroxybutanoyl-[acyl-carrier protein] + NADP+ <=> Acetoacetyl-[acp] + NADPH + H+ (R04533, EC 1.1.1.100). Catalysed by 3-oxoacyl-[acyl-carrier protein] reductase: CGC53_04975, fabG (CGC53_08910).
3. (3R)-3-Hydroxybutanoyl-[acyl-carrier protein] => But-2-enoyl-[acyl-carrier protein]. (3R)-3-Hydroxybutanoyl-[acyl-carrier protein] <=> But-2-enoyl-[acyl-carrier protein] + H2O (R04428, EC 4.2.1.59). Catalysed by 3-hydroxyacyl-[acyl-carrier-protein] dehydratase: CGC53_01755; UDP-3-O-[3-hydroxymyristoyl] N-acetylglucosamine deacetylase / 3-hydroxyacyl-[acyl-carrier-protein] dehydratase: CGC53_02420.
4. But-2-enoyl-[acyl-carrier protein] => Butyryl-[acp]. Butyryl-[acp] + NAD+ <=> But-2-enoyl-[acyl-carrier protein] + NADH + H+ (R04429, EC 1.3.1.9). Catalysed by enoyl-[acyl-carrier protein] reductase I: CGC53_08800; enoyl-[acyl-carrier protein] reductase II: CGC53_10625. Alternatively: Butyryl-[acp] + NADP+ <=> But-2-enoyl-[acyl-carrier protein] + NADPH + H+ (R04430, EC 1.3.1.10). Catalysed by enoyl-[acyl-carrier protein] reductase I: CGC53_08800.
5. Butyryl-[acp] + Malonyl-[acyl-carrier protein] => 3-Oxohexanoyl-[acp]. Butyryl-[acp] + Malonyl-[acyl-carrier protein] <=> 3-Oxohexanoyl-[acp] + CO2 + Acyl-carrier protein (R04952, EC 2.3.1.179, 2.3.1.41). Catalysed by 3-oxoacyl-[acyl-carrier-protein] synthase I: CGC53_04440, CGC53_05305; 3-oxoacyl-[acyl-carrier-protein] synthase II: fabF, CGC53_04675.
6. 3-Oxohexanoyl-[acp] => (3R)-3-Hydroxyhexanoyl-[acyl-carrier protein]. (3R)-3-Hydroxyhexanoyl-[acyl-carrier protein] + NADP+ <=> 3-Oxohexanoyl-[acp] + NADPH + H+ (R04953, EC 1.1.1.100). Catalysed by 3-oxoacyl-[acyl-carrier protein] reductase: CGC53_04975, fabG.
7. (3R)-3-Hydroxyhexanoyl-[acyl-carrier protein] => trans-Hex-2-enoyl-[acp]. (3R)-3-Hydroxyhexanoyl-[acyl-carrier protein] <=> trans-Hex-2-enoyl-[acp] + H2O (R04954, EC 4.2.1.59). Catalysed by 3-hydroxyacyl-[acyl-carrier-protein] dehydratase: CGC53_01755; UDP-3-O-[3-hydroxymyristoyl] N-acetylglucosamine deacetylase / 3-hydroxyacyl-[acyl-carrier-protein] dehydratase: CGC53_02420.
8. trans-Hex-2-enoyl-[acp] => Hexanoyl-[acp]. Hexanoyl-[acp] + NAD+ <=> trans-Hex-2-enoyl-[acp] + NADH + H+ (R04955, EC 1.3.1.9). Catalysed by enoyl-[acyl-carrier protein] reductase I: CGC53_08800; enoyl-[acyl-carrier protein] reductase II: CGC53_10625. Alternatively: Hexanoyl-[acp] + NADP+ <=> trans-Hex-2-enoyl-[acp] + NADPH + H+ (R04956, EC 1.3.1.10). Catalysed by enoyl-[acyl-carrier protein] reductase I: CGC53_08800.
9. Hexanoyl-[acp] + Malonyl-[acyl-carrier protein] => 3-Oxooctanoyl-[acp]. Hexanoyl-[acp] + Malonyl-[acyl-carrier protein] <=> 3-Oxooctanoyl-[acp] + CO2 + Acyl-carrier protein (R04957, EC 2.3.1.179, 2.3.1.41). Catalysed by 3-oxoacyl-[acyl-carrier-protein] synthase I: CGC53_04440, CGC53_05305; 3-oxoacyl-[acyl-carrier-protein] synthase II: fabF, CGC53_04675.
10. 3-Oxooctanoyl-[acp] => (3R)-3-Hydroxyoctanoyl-[acyl-carrier protein]. (3R)-3-Hydroxyoctanoyl-[acyl-carrier protein] + NADP+ <=> 3-Oxooctanoyl-[acp] + NADPH + H+ (R04536, EC 1.1.1.100). Catalysed by 3-oxoacyl-[acyl-carrier protein] reductase: CGC53_04975, fabG.
11. (3R)-3-Hydroxyoctanoyl-[acyl-carrier protein] => trans-Oct-2-enoyl-[acp]. (3R)-3-Hydroxyoctanoyl-[acyl-carrier protein] <=> trans-Oct-2-enoyl-[acp] + H2O (R04537, EC 4.2.1.59). Catalysed by 3-hydroxyacyl-[acyl-carrier-protein] dehydratase: CGC53_01755; UDP-3-O-[3-hydroxymyristoyl] N-acetylglucosamine deacetylase / 3-hydroxyacyl-[acyl-carrier-protein] dehydratase: CGC53_02420.
12. trans-Oct-2-enoyl-[acp] => Octanoyl-[acp]. Octanoyl-[acp] + NAD+ <=> trans-Oct-2-enoyl-[acp] + NADH + H+ (R04958, EC 1.3.1.9). Catalysed by enoyl-[acyl-carrier protein] reductase I: CGC53_08800; enoyl-[acyl-carrier protein] reductase II: CGC53_10625. Alternatively: Octanoyl-[acp] + NADP+ <=> trans-Oct-2-enoyl-[acp] + NADPH + H+ (R04959, EC 1.3.1.10). Catalysed by enoyl-[acyl-carrier protein] reductase I: CGC53_08800.
13. Octanoyl-[acp] + Malonyl-[acyl-carrier protein] => 3-Oxodecanoyl-[acp]. Octanoyl-[acp] + Malonyl-[acyl-carrier protein] <=> 3-Oxodecanoyl-[acp] + CO2 + Acyl-carrier protein (R04960, EC 2.3.1.179, 2.3.1.41). Catalysed by 3-oxoacyl-[acyl-carrier-protein] synthase I: CGC53_04440, CGC53_05305; 3-oxoacyl-[acyl-carrier-protein] synthase II: fabF, CGC53_04675.
14. 3-Oxodecanoyl-[acp] => (3R)-3-Hydroxydecanoyl-[acyl-carrier protein]. (3R)-3-Hydroxydecanoyl-[acyl-carrier protein] + NADP+ <=> 3-Oxodecanoyl-[acp] + NADPH (R04534, EC 1.1.1.100). Catalysed by 3-oxoacyl-[acyl-carrier protein] reductase: CGC53_04975, fabG.
15. (3R)-3-Hydroxydecanoyl-[acyl-carrier protein] => trans-Dec-2-enoyl-[acp]. (3R)-3-Hydroxydecanoyl-[acyl-carrier protein] <=> trans-Dec-2-enoyl-[acp] + H2O (R04535, EC 4.2.1.59). Catalysed by 3-hydroxyacyl-[acyl-carrier-protein] dehydratase: CGC53_01755; UDP-3-O-[3-hydroxymyristoyl] N-acetylglucosamine deacetylase / 3-hydroxyacyl-[acyl-carrier-protein] dehydratase: CGC53_02420.
16. trans-Dec-2-enoyl-[acp] => Decanoyl-[acp]. Decanoyl-[acp] + NAD+ <=> trans-Dec-2-enoyl-[acp] + NADH + H+ (R04961, EC 1.3.1.9). Catalysed by enoyl-[acyl-carrier protein] reductase I: CGC53_08800; enoyl-[acyl-carrier protein] reductase II: CGC53_10625. Alternatively: Decanoyl-[acp] + NADP+ <=> trans-Dec-2-enoyl-[acp] + NADPH + H+ (R04962, EC 1.3.1.10). Catalysed by enoyl-[acyl-carrier protein] reductase I: CGC53_08800.
17. Decanoyl-[acp] + Malonyl-[acyl-carrier protein] => 3-Oxododecanoyl-[acp]. Decanoyl-[acp] + Malonyl-[acyl-carrier protein] <=> 3-Oxododecanoyl-[acp] + CO2 + Acyl-carrier protein (R04963, EC 2.3.1.179, 2.3.1.41). Catalysed by 3-oxoacyl-[acyl-carrier-protein] synthase I: CGC53_04440, CGC53_05305; 3-oxoacyl-[acyl-carrier-protein] synthase II: fabF, CGC53_04675.
18. 3-Oxododecanoyl-[acp] => (3R)-3-Hydroxydodecanoyl-[acyl-carrier protein]. (3R)-3-Hydroxydodecanoyl-[acyl-carrier protein] + NADP+ <=> 3-Oxododecanoyl-[acp] + NADPH + H+ (R04964, EC 1.1.1.100). Catalysed by 3-oxoacyl-[acyl-carrier protein] reductase: CGC53_04975, fabG.
19. (3R)-3-Hydroxydodecanoyl-[acyl-carrier protein] => trans-Dodec-2-enoyl-[acp]. (3R)-3-Hydroxydodecanoyl-[acyl-carrier protein] <=> trans-Dodec-2-enoyl-[acp] + H2O (R04965, EC 4.2.1.59). Catalysed by 3-hydroxyacyl-[acyl-carrier-protein] dehydratase: CGC53_01755; UDP-3-O-[3-hydroxymyristoyl] N-acetylglucosamine deacetylase / 3-hydroxyacyl-[acyl-carrier-protein] dehydratase: CGC53_02420.
20. trans-Dodec-2-enoyl-[acp] => Dodecanoyl-[acyl-carrier protein]. Dodecanoyl-[acyl-carrier protein] + NAD+ <=> trans-Dodec-2-enoyl-[acp] + NADH + H+ (R04724, EC 1.3.1.9). Catalysed by enoyl-[acyl-carrier protein] reductase I: CGC53_08800; enoyl-[acyl-carrier protein] reductase II: CGC53_10625. Alternatively: Dodecanoyl-[acyl-carrier protein] + NADP+ <=> trans-Dodec-2-enoyl-[acp] + NADPH + H+ (R04725, EC 1.3.1.10). Catalysed by enoyl-[acyl-carrier protein] reductase I: CGC53_08800.
21. Dodecanoyl-[acyl-carrier protein] + Malonyl-[acyl-carrier protein] => 3-Oxotetradecanoyl-[acp]. Dodecanoyl-[acyl-carrier protein] + Malonyl-[acyl-carrier protein] <=> 3-Oxotetradecanoyl-[acp] + CO2 + Acyl-carrier protein (R04726, EC 2.3.1.179, 2.3.1.41). Catalysed by 3-oxoacyl-[acyl-carrier-protein] synthase I: CGC53_04440, CGC53_05305; 3-oxoacyl-[acyl-carrier-protein] synthase II: fabF, CGC53_04675.
22. 3-Oxotetradecanoyl-[acp] => (3R)-3-Hydroxytetradecanoyl-[acyl-carrier protein]. (3R)-3-Hydroxytetradecanoyl-[acyl-carrier protein] + NADP+ <=> 3-Oxotetradecanoyl-[acp] + NADPH + H+ (R04566, EC 1.1.1.100). Catalysed by 3-oxoacyl-[acyl-carrier protein] reductase: CGC53_04975, fabG.
23. (3R)-3-Hydroxytetradecanoyl-[acyl-carrier protein] => trans-Tetradec-2-enoyl-[acp]. (3R)-3-Hydroxytetradecanoyl-[acyl-carrier protein] <=> trans-Tetradec-2-enoyl-[acp] + H2O (R04568, EC 4.2.1.59). Catalysed by 3-hydroxyacyl-[acyl-carrier-protein] dehydratase: CGC53_01755; UDP-3-O-[3-hydroxymyristoyl] N-acetylglucosamine deacetylase / 3-hydroxyacyl-[acyl-carrier-protein] dehydratase: CGC53_02420.
24. trans-Tetradec-2-enoyl-[acp] => Tetradecanoyl-[acp]. Tetradecanoyl-[acp] + NAD+ <=> trans-Tetradec-2-enoyl-[acp] + NADH + H+ (R04966, EC 1.3.1.9). Catalysed by enoyl-[acyl-carrier protein] reductase I: CGC53_08800; enoyl-[acyl-carrier protein] reductase II: CGC53_10625. Alternatively: Tetradecanoyl-[acp] + NADP+ <=> trans-Tetradec-2-enoyl-[acp] + NADPH + H+ (R04967, EC 1.3.1.10). Catalysed by enoyl-[acyl-carrier protein] reductase I: CGC53_08800.
25. Tetradecanoyl-[acp] + Malonyl-[acyl-carrier protein] => 3-Oxohexadecanoyl-[acp]. Tetradecanoyl-[acp] + Malonyl-[acyl-carrier protein] <=> 3-Oxohexadecanoyl-[acp] + CO2 + Acyl-carrier protein (R04968, EC 2.3.1.179, 2.3.1.41). Catalysed by 3-oxoacyl-[acyl-carrier-protein] synthase I: CGC53_04440, CGC53_05305; 3-oxoacyl-[acyl-carrier-protein] synthase II: fabF, CGC53_04675.
26. 3-Oxohexadecanoyl-[acp] => (3R)-3-Hydroxypalmitoyl-[acyl-carrier protein]. (3R)-3-Hydroxypalmitoyl-[acyl-carrier protein] + NADP+ <=> 3-Oxohexadecanoyl-[acp] + NADPH + H+ (R04543, EC 1.1.1.100). Catalysed by 3-oxoacyl-[acyl-carrier protein] reductase: CGC53_04975, fabG.
27. (3R)-3-Hydroxypalmitoyl-[acyl-carrier protein] => trans-Hexadec-2-enoyl-[acp]. (3R)-3-Hydroxypalmitoyl-[acyl-carrier protein] <=> trans-Hexadec-2-enoyl-[acp] + H2O (R04544, EC 4.2.1.59). Catalysed by 3-hydroxyacyl-[acyl-carrier-protein] dehydratase: CGC53_01755; UDP-3-O-[3-hydroxymyristoyl] N-acetylglucosamine deacetylase / 3-hydroxyacyl-[acyl-carrier-protein] dehydratase: CGC53_02420.
28. trans-Hexadec-2-enoyl-[acp] => Hexadecanoyl-[acp]. Hexadecanoyl-[acp] + NAD+ <=> trans-Hexadec-2-enoyl-[acp] + NADH + H+ (R04969, EC 1.3.1.9). Catalysed by enoyl-[acyl-carrier protein] reductase I: CGC53_08800; enoyl-[acyl-carrier protein] reductase II: CGC53_10625. Alternatively: Hexadecanoyl-[acp] + NADP+ <=> trans-Hexadec-2-enoyl-[acp] + NADPH + H+ (R04970, EC 1.3.1.10). Catalysed by enoyl-[acyl-carrier protein] reductase I: CGC53_08800.

Reaction sequence 2 (genes listed for only part of it):
1. Acetyl-CoA => Malonyl-CoA. ATP + Acetyl-CoA + HCO3- <=> ADP + Orthophosphate + Malonyl-CoA (R00742, EC 6.4.1.2). Catalysed by acetyl-CoA carboxylase, biotin carboxylase subunit: accC (CGC53_08600); acetyl-CoA carboxylase carboxyl transferase subunit alpha: CGC53_08855; acetyl-CoA carboxylase carboxyl transferase subunit beta: CGC53_04600; acetyl-CoA carboxylase biotin carboxyl carrier protein: accB (CGC53_08595).
2. Malonyl-CoA => Malonyl-[acyl-carrier protein]. Malonyl-CoA + Acyl-carrier protein <=> CoA + Malonyl-[acyl-carrier protein] (R01626, EC 2.3.1.39). Catalysed by [acyl-carrier-protein] S-malonyltransferase: fabD (CGC53_08890).
3. From the substrate of step 1: Acetyl-CoA => Acetyl-[acyl-carrier protein]. Reaction R01624. No gene is listed for this step.
4. Acetyl-[acyl-carrier protein] + Malonyl-[acyl-carrier protein] => Acetoacetyl-[acp]. Reaction R04355 (CGC53_04440, CGC53_05305, fabF, CGC53_04675), as in step 1 of reaction sequence 1.
Alternative to steps 3-4: Acetyl-CoA + Malonyl-[acyl-carrier protein] => Acetoacetyl-[acp]. Acetyl-CoA + Malonyl-[acyl-carrier protein] <=> Acetoacetyl-[acp] + CoA + CO2 (R10707, EC 2.3.1.180). Catalysed by 3-oxoacyl-[acyl-carrier-protein] synthase III: CGC53_07805, CGC53_08590.

Further reactions:
Hexadecanoic acid => Palmitoyl-CoA. ATP + Hexadecanoic acid + CoA <=> AMP + Palmitoyl-CoA + Diphosphate (R01280, EC 6.2.1.3). Catalysed by long-chain-fatty-acid---CoA ligase: CGC53_02160, CGC53_08655.
Hexadecanoyl-[acp] => 3-Oxostearoyl-[acp]. Hexadecanoyl-[acp] + Malonyl-[acyl-carrier protein] <=> 3-Oxostearoyl-[acp] + Acyl-carrier protein + CO2 (R07762, EC 2.3.1.179, 2.3.1.41). Catalysed by 3-oxoacyl-[acyl-carrier-protein] synthase I: CGC53_04440, CGC53_05305; 3-oxoacyl-[acyl-carrier-protein] synthase II: fabF, CGC53_04675.
3-Oxostearoyl-[acp] => (3R)-3-Hydroxyoctadecanoyl-[acyl-carrier protein]. 3-Oxostearoyl-[acp] + NADPH + H+ <=> (3R)-3-Hydroxyoctadecanoyl-[acyl-carrier protein] + NADP+ (R07763, EC 1.1.1.100). Catalysed by 3-oxoacyl-[acyl-carrier protein] reductase: CGC53_04975, fabG.
(3R)-3-Hydroxyoctadecanoyl-[acyl-carrier protein] => (2E)-Octadecenoyl-[acp]. (3R)-3-Hydroxyoctadecanoyl-[acyl-carrier protein] <=> (2E)-Octadecenoyl-[acp] + H2O (R07764, EC 2.3.1.-, 4.2.1.-). Catalysed by 3-hydroxyacyl-[acyl-carrier-protein] dehydratase: CGC53_01755.
(2E)-Octadecenoyl-[acp] => Octadecanoyl-[acyl-carrier protein]. (2E)-Octadecenoyl-[acp] + NADH + H+ <=> Octadecanoyl-[acyl-carrier protein] + NAD+ (R07765, EC 1.3.1.9). Catalysed by enoyl-[acyl-carrier protein] reductase I: CGC53_08800; enoyl-[acyl-carrier protein] reductase II: CGC53_10625.

Name of this pathway: Fatty acid metabolism - Capnocytophaga leadbetteri
KEGG pathway clk01212
Class: Pathway map

Modules complete in this genome:
beta-Oxidation, acyl-CoA synthesis (M00086)
Fatty acid biosynthesis, initiation (M00082)
Fatty acid biosynthesis, elongation (M00083)
